AGORA2 Acinetobacter baumannii AB TG2026: Nucleotide interconversion
Organism: Acinetobacter baumannii AB TG2026
57 reactions and 37 genes.

reaction | equation | compartment | EC | gene rule | PMID
Adenylate Kinase | AMP + ATP ⇌ 2 ADP | cytosol | 2.7.4.3 | 1221277.3.3437_17.peg | -
adenylate kinase (Inorganic triphosphate) | AMP + triphosphate(5-) ⇌ ADP + Diphosphate | cytosol | 2.7.4.3 | B774_RS0119315 | -
Adentylate Kinase (GTP) | AMP + GTP ⇌ ADP + GDP | cytosol | 2.7.4.10, 2.7.4.4 | 1221277.3.3437_17.peg | -
Adenylate Cyclase | ATP → 3,5-cyclic AMP(1-) + Diphosphate | cytosol | 4.6.1.1 | (B774_RS0111345 or B774_RS0101335) or (B774_RS0101335 or B774_RS0111345) | -
ADPribose Diphosphatase | ADPribose + H2O → AMP + 2 H+ + alpha-D-Ribose 5-phosphate | cytosol | 3.6.1.13 | B774_RS0109180 or B774_RS0106065 | -
Ap4A hydrolase | P(1),P(4)-bis(5-adenosyl) tetraphosphate(4-) + H2O → 2 ADP + 2 H+ | cytosol | 3.6.1.41 | B774_RS0100065 | -
3, 5-Bisphosphate Nucleotidase | H2O + adenosine 3,5-bismonophosphate(4-) → AMP + phosphate | cytosol | 3.1.3.7, 3.1.3.97 | B774_RS0111295 | -
Cytidylate Kinase (CMP) | ATP + CMP ⇌ ADP + CDP | cytosol | 2.7.4.14, 2.7.4.25 | B774_RS0111170 | -
adenylate kinase (CTP) | AMP + CTP ⇌ ADP + CDP | cytosol | - | 1221277.3.3437_17.peg | -
Nucleoside-Diphosphate Kinase (ATP:CDP) | ATP + CDP ⇌ ADP + CTP | cytosol | 2.7.4.6 | B774_RS0112645 | -
dCTP deaminase | CTP + H2O + H+ → Ammonium + UTP | cytosol | 3.5.4.13 | B774_RS0106370 | -
CTP Synthase (NH3) | ATP + Ammonium + UTP → ADP + CTP + 2 H+ + phosphate | cytosol | 6.3.4.2 | B774_RS0120860 or B774_RS0105915 | -
Nucleoside-Diphosphate Kinase (ATP:UDP) | ATP + UDP ⇌ ADP + UTP | cytosol | 2.7.4.6 | 1221277.3.2272_16.peg | -
Uridine triphosphate:AMP phosphotransferase | AMP + UTP ⇌ ADP + UDP | cytosol | 2.7.4.10 | 1221277.3.3437_17.peg | -
Ribonucleoside-Diphosphate Reductase (CDP) | CDP + Reduced thioredoxin → dCDP + H2O + Oxidized thioredoxin | cytosol | 1.17.4.1 | (B774_RS0106160 or B774_RS0103105) or (B774_RS0106170 or B774_RS0103110) | -
adenylate kinase (dCTP) | AMP + dCTP ⇌ ADP + dCDP | cytosol | - | 1221277.3.3437_17.peg | -
Cytidylate Kinase (dCMP) | ATP + dCMP ⇌ ADP + dCDP | cytosol | 2.7.4.13, 2.7.4.14, 2.7.4.25 | B774_RS0111170 | -
Nucleoside-Diphosphate Kinase (ATP:dCDP) | ATP + dCDP ⇌ ADP + dCTP | cytosol | 2.7.4.6 | B774_RS0112645 | -
dCTP deaminase | dCTP + H2O + H+ → dUTP + Ammonium | cytosol | 3.5.4.13 | B774_RS0106370 | -
adenylate kinase (dUTP) | AMP + dUTP ⇌ ADP + dUDP | cytosol | - | 1221277.3.3437_17.peg | -
Nucleoside-Diphosphate Kinase (ATP:dUDP) | ATP + dUDP ⇌ ADP + dUTP | cytosol | 2.7.4.6 | B774_RS0112645 | -
Deoxyguanylate Kinase (dGMP:ATP) | ATP + dGMP ⇌ ADP + dGDP | cytosol | 2.7.4.12, 2.7.4.13, 2.7.4.8 | B774_RS0103250 or B774_RS0118045 | -
adenylate kinase (dGTP) | AMP + dGTP ⇌ ADP + dGDP | cytosol | - | 1221277.3.3437_17.peg | -
Nucleoside-Diphosphate Kinase (ATP:dGDP) | ATP + dGDP ⇌ ADP + dGTP | cytosol | 2.7.4.6 | B774_RS0112645 | -
Deoxyuridine Phosphorylase | Deoxyuridine + phosphate ⇌ 2-Deoxy-D-ribose 1-phosphate + uracil | cytosol | 2.4.2.1, 2.4.2.2, 2.4.2.3, 2.4.2.4 | B774_RS0120405 | -
hypoxanthine dehydrogenase | H2O + Hypoxanthine + NAD+ → H+ + NADH + Xanthine | cytosol | 1.17.1.4 | B774_RS0119615 or B774_RS0119610 or B774_RS0119610 | -
Purine-Nucleoside Phosphorylase (Xanthosine) | phosphate + xanthosine ⇌ alpha-D-Ribose 1-phosphate + Xanthine | cytosol | 2.4.2.-, 2.4.2.1 | B774_RS0120405 | -
Purine-Nucleoside Phosphorylase (Adenosine) | Adenosine + phosphate ⇌ Adenine + alpha-D-Ribose 1-phosphate | cytosol | 2.4.2.1 | B774_RS0120405 | -
Nucleoside-Diphosphate Kinase (ATP:GDP) | ATP + GDP ⇌ ADP + GTP | cytosol | 2.7.4.6 | B774_RS0112645 | -
5-Nucleotidase (dAMP) | dAMP(2-) + H2O → 2-deoxyadenosine + phosphate | cytosol | 3.1.3.5, 3.1.3.89 | B774_RS0118525 | -
Deoxyadenosine Deaminase | 2-deoxyadenosine + H2O + H+ → Deoxyinosine + Ammonium | cytosol | 3.5.4.4 | B774_RS0114840 or B774_RS0102655 | -
5-Nucleotidase (AMP) | AMP + H2O → Adenosine + phosphate | cytosol | 3.1.3.5 | B774_RS0118525 | -
5-Nucleotidase (dGMP) | dGMP + H2O → Deoxyguanosine + phosphate | cytosol | 3.1.3.5, 3.1.3.89 | B774_RS0118525 | -
guanosine-3,5-bis(diphosphate) 3-diphosphatase | H2O + Guanosine 3,5-bis(diphosphate) → GDP + Diphosphate | cytosol | 3.1.7.2 | B774_RS0113020 or B774_RS0118035 | -
Ribonucleoside-Diphosphate Reductase (ADP) | ADP + Reduced thioredoxin → dADP + H2O + Oxidized thioredoxin | cytosol | 1.17.4.1 | (B774_RS0106160 or B774_RS0103105) or (B774_RS0103110 or B774_RS0106170) | -
adenylate kinase (dATP) | AMP + dATP ⇌ ADP + dADP | cytosol | - | 1221277.3.3437_17.peg | -
guanylate kinase (GMPdATP) | dATP + GMP ⇌ dADP + GDP | cytosol | 2.7.4.8 | B774_RS0118045 or B774_RS0103250 | -
Nucleoside-Diphosphate Kinase (ATP:dADP) | ATP + dADP ⇌ ADP + dATP | cytosol | 2.7.4.6 | B774_RS0112645 | -
ATP:AMP Phosphotransferase Ec:2.7.4.11 | ATP + dAMP(2-) ⇌ ADP + dADP | cytosol | 2.7.4.11 | B774_RS0119315 | -
Ribonucleoside-Diphosphate Reductase (GDP) | GDP + Reduced thioredoxin → dGDP + H2O + Oxidized thioredoxin | cytosol | 1.17.4.1 | (B774_RS0106160 or B774_RS0103105) or (B774_RS0106170 or B774_RS0103110) | -
Ribonucleoside-Diphosphate Reductase (UDP) | Reduced thioredoxin + UDP → dUDP + H2O + Oxidized thioredoxin | cytosol | 1.17.4.1 | (B774_RS0103105 or B774_RS0106160) or (B774_RS0106170 or B774_RS0103110) | -
Sulfate Adenylyltransferase | ATP + H+ + sulfate → 5-adenylyl sulfate(2-) + Diphosphate | cytosol | 2.7.7.4 | 1221277.3.3703_9.peg or 1221277.3.3704_10.peg | -
Adenylyl-Sulfate Kinase | 5-adenylyl sulfate(2-) + ATP → ADP + H+ + Phosphoadenosine phosphosulfate | cytosol | 2.7.1.25 | 1221277.3.3703_9.peg | -
Thymidylate Synthase | dUMP + 5,10-Methylenetetrahydrofolate → 7,8-Dihydrofolate + dTMP | cytosol | 2.1.1.45 | 1221277.3.2232_20.peg | -
DTMP Kinase | ATP + dTMP → ADP + dTDP | cytosol | 2.7.4.12, 2.7.4.13, 2.7.4.9 | B774_RS0104660 or B774_RS0110335 | -
adenylate kinase (dTTP) | AMP + dTTP ⇌ ADP + dTDP | cytosol | - | 1221277.3.3437_17.peg | -
Nucleoside-Diphosphate Kinase (ATP:dTDP) | ATP + dTDP ⇌ ADP + dTTP | cytosol | 2.7.4.6 | B774_RS0112645 | -
UMP Kinase | ATP + UMP ⇌ ADP + UDP | cytosol | 2.7.4.14, 2.7.4.22, 2.7.4.4 | - | -
Adenylosuccinate Synthase | L-aspartate + GTP + IMP → N6-(1,2-Dicarboxyethyl)-AMP + GDP + 2 H+ + phosphate | cytosol | 6.3.4.4 | 1221277.3.2675.peg | -
ITPcytidine 5-phosphotransferase | Cytidine + ITP(3-) → CMP + H+ + IDP(3-) | cytosol | 2.7.4.14 | B774_RS0111170 | -
Nucleoside-Diphosphate Kinase (ATP:IDP) | ATP + IDP(3-) ⇌ ADP + ITP(3-) | cytosol | 2.7.4.6 | B774_RS0112645 | -
Guanylate Kinase (GMP:ATP) | ATP + GMP ⇌ ADP + GDP | cytosol | 2.7.4.8 | B774_RS0103250 or B774_RS0118045 | -
GMP Reductase | GMP + 2 H+ + NADPH → IMP + NADP+ + Ammonium | cytosol | 1.7.1.7 | 1221277.3.2151.peg | -
IMP Dehydrogenase | H2O + IMP + NAD+ → H+ + NADH + Xanthosine 5-phosphate | cytosol | 1.1.1.205 | 1221277.3.1755_19.peg | -
GMP Synthase | ATP + L-glutamine + H2O + Xanthosine 5-phosphate → AMP + L-glutamate + GMP + 2 H+ + Diphosphate | cytosol | 6.3.5.2 | 1221277.3.1260_17.peg | -
5-Nucleotidase (GMP) | GMP + H2O → Guanosine + phosphate | cytosol | 3.1.3.5 | B774_RS0118525 | -
5-Nucleotidase (XMP) | H2O + Xanthosine 5-phosphate → phosphate + xanthosine | cytosol | 3.1.3.5 | B774_RS0118525 | -

Genes: 1221277.3.3437_17.peg, B774_RS0119315, B774_RS0111345, B774_RS0101335, B774_RS0109180, B774_RS0106065, 1221277.3.3703_9.peg, 1221277.3.2675.peg, B774_RS0100065, B774_RS0111295, B774_RS0120860, B774_RS0105915, B774_RS0111170, B774_RS0114840, B774_RS0102655, B774_RS0106370, B774_RS0103250, B774_RS0118045, B774_RS0104660, B774_RS0110335, B774_RS0120405, 1221277.3.2151.peg, 1221277.3.1260_17.peg, B774_RS0119615, B774_RS0119610, 1221277.3.1755_19.peg, B774_RS0112645, 1221277.3.2272_16.peg, B774_RS0118525, B774_RS0113020, B774_RS0118035, B774_RS0106160, B774_RS0103105, B774_RS0103110, B774_RS0106170, 1221277.3.3704_10.peg, 1221277.3.2232_20.peg